Path2Models BMID000000142404: Nicotinate and nicotinamide metabolism
Organism: Thermobacillus composti (strain DSM 18247 / JCM 13945 / KWC4)
16 reactions and 9 genes.
The model assigns no subsystems; reactions are grouped by the KEGG pathway of their KEGG reaction, so a group may be only a fragment of its pathway. Arrows are two-way because the pipeline did not curate directions.

1. L-aspartate:oxygen oxidoreductase, EC 1.4.3.16
   H(+) + hydrogen peroxide + Iminoaspartate ⇌ dioxygen + L-aspartate(1-)  (intracellular)
   Genes: Theco_3680
   KEGG R00481

2. L-aspartate:NADP+ oxidoreductase (deaminating), EC 1.4.1.21
   H(+) + H(+) + Iminoaspartate + NADPH ⇌ L-aspartate(1-) + NADP(+)  (intracellular)
   Genes: Theco_3680
   KEGG R07407

3. L-aspartate:NAD+ oxidoreductase (deaminating), EC 1.4.1.21
   H(+) + H(+) + NADH(2-) + Iminoaspartate ⇌ L-aspartate(1-) + NAD(+)  (intracellular)
   Genes: Theco_3680
   KEGG R07410

4. deamido-NAD+:ammonia ligase (AMP-forming), EC 6.3.1.5, 6.3.5.1
   H(+) + diphosphate(3-) + AMP + NAD(+) ⇌ NH4(+) + ATP + deamido-NAD(2-)  (intracellular)
   Genes: Theco_2986
   KEGG R00189

5. ATP:nicotinamide-nucleotide adenylyltransferase, EC 2.7.7.1, 2.7.7.18
   H(+) + nicotinate beta-D-ribonucleotide + ATP ⇌ diphosphate(3-) + deamido-NAD(2-)  (intracellular)
   Genes: Theco_2427
   KEGG R03005

6. Deamido-NAD+:L-glutamine amido-ligase (AMP-forming), EC 6.3.1.5, 6.3.5.1
   H2O + ATP + deamido-NAD(2-) + L-glutamine zwitterion ⇌ H(+) + diphosphate(3-) + AMP + NAD(+) + L-glutamate  (intracellular)
   Genes: Theco_2986
   KEGG R00257

7. ATP:nicotinamide-nucleotide adenylyltransferase, EC 2.7.7.1, 2.7.7.18
   H(+) + ATP + beta-nicotinamide D-ribonucleotide ⇌ diphosphate(3-) + NAD(+)  (intracellular)
   Genes: Theco_2427
   KEGG R00137

8. ATP:NAD+ 2'-phosphotransferase, EC 2.7.1.23
   H(+) + NADP(+) + ADP ⇌ ATP + NAD(+)  (intracellular)
   Genes: Theco_0573
   KEGG R00104

9. NADPH:NAD+ oxidoreductase, EC 1.6.1.1, 1.6.1.2
   NADPH + NAD(+) ⇌ NADH(2-) + NADP(+)  (intracellular)
   Genes: Theco_0573
   KEGG R00112

10. Nicotinate-nucleotide:pyrophosphate phosphoribosyltransferase (carboxylating), EC 2.4.2.19
   2 H(+) + 5-phosphoribosyl diphosphate + quinolinate(2-) ⇌ diphosphate(3-) + CO(2) + nicotinate beta-D-ribonucleotide  (intracellular)
   Genes: Theco_3679
   KEGG R03348

11. Nicotinate D-ribonucleotide phosphohydrolase, EC 3.1.3.5
   nicotinate beta-D-ribonucleotide + H2O ⇌ beta-D-ribosylnicotinate + phosphate  (intracellular)
   Genes: Theco_1293
   KEGG R03346

12. Nicotinate D-ribonucleoside:orthophosphate ribosyltransferase, EC 2.4.2.1
   H(+) + nicotinate + alpha-D-ribose 1-phosphate(2-) ⇌ beta-D-ribosylnicotinate + phosphate  (intracellular)
   Genes: Theco_1937
   KEGG R02295

13. Nicotinate D-ribonucleotide:diphosphate phosphoribosyltransferase, EC 2.4.2.11
   H(+) + nicotinate + 5-phosphoribosyl diphosphate ⇌ diphosphate(3-) + nicotinate beta-D-ribonucleotide  (intracellular)
   Genes: Theco_2390
   KEGG R01724

14. glycerone phosphate:iminosuccinate alkyltransferase (cyclizing), EC 2.5.1.72
   Iminoaspartate + glycerone phosphate ⇌ 2 H2O + quinolinate(2-) + phosphate  (intracellular)
   Genes: Theco_3681
   KEGG R04292

15. Nicotinamide ribonucleotide phosphohydrolase, EC 3.1.3.5
   H2O + beta-nicotinamide D-ribonucleotide ⇌ beta-nicotinamide D-riboside + phosphate  (intracellular)
   Genes: Theco_1293
   KEGG R02323

16. N-Ribosylnicotinamide:orthophosphate ribosyltransferase, EC 2.4.2.1
   H(+) + nicotinamide + alpha-D-ribose 1-phosphate(2-) ⇌ beta-nicotinamide D-riboside + phosphate  (intracellular)
   Genes: Theco_1937
   KEGG R02294